Vitamin D metabolism in Homo sapiens
Subsystem of blankName (saracardoso/Metabolic_Models), a genome-scale metabolic model of Homo sapiens. It holds 28 reactions and 10 genes.

1. MAR02117, EC 1.14.13.-
   H+ + NADPH + O2 + vitamin D3 => calcidiol + H2O + NADP+  (mitochondria)
   Genes: CYP2E1 or CYP27A1
   Evidence: PMID 7937829 Closed in the default model.

2. MAR02138, EC 1.14.13.126
   calcidiol + H+ + NADPH + O2 => (24R)-24,25-dihydroxycalciol + H2O + NADP+  (mitochondria)
   Genes: CYP24A1
   Evidence: PMID 12466393, 12485911

3. MAR02140, EC 1.14.13.126
   (24R)-24,25-dihydroxycalciol + H+ + NADH + O2 => calcitetrol + H2O + NAD+  (mitochondria)
   Genes: CYP24A1 Closed in the default model.

4. MAR02143, EC 1.14.13.-
   calcitetrol + H+ + NADPH + O2 => 24-oxo-1alpha,25-dihydroxyvitamin D3 + 2 H2O + NADP+  (mitochondria)
   Genes: COQ6 or CYP2E1 or CYP4V2

5. MAR02145, EC 1.14.13.-
   24-oxo-1alpha,25-dihydroxyvitamin D3 + H+ + NADPH + O2 => 24-oxo-1alpha,23,25-trihydroxyvitamin D3 + H2O + NADP+  (mitochondria)
   Genes: COQ6 or CYP2E1 or CYP4V2
   Evidence: PMID 11012668

6. MAR08006
   (24R)-24,25-dihydroxycalciol + H+ + NADPH + O2 => calcitetrol + H2O + NADP+  (mitochondria) Closed in the default model.

7. RE1309M, EC 3.4.24.16
   (24R)-24,25-dihydroxycalciol + H+ + NADH + O2 => 23S,25,26-trihydroxyvitamin D3 + H2O + NAD+  (mitochondria)
   Genes: CYP24A1
   Evidence: PMID 11012668

8. MAR02134, EC 1.14.13.-
   23S,25,26-trihydroxyvitamin D3 + O2 => 25-hydroxyvitamin D3-26,23-lactol + H2O2  (mitochondria)
   Genes: COQ6 or CYP2E1 or CYP4V2
   Evidence: PMID 11012668

9. MAR02136, EC 1.14.13.-
   25-hydroxyvitamin D3-26,23-lactol + O2 => 25-hydroxyvitamin D3-26,23-lactone + H2O2  (mitochondria)
   Genes: COQ6 or CYP2E1 or CYP4V2
   Evidence: PMID 11012668

10. MAR08008
   calcidiol + H+ + NADPH + O2 => calcitriol + H2O + NADP+  (mitochondria)
   Genes: LRP2 and CUBN and CYP27B1 and GC Closed in the default model.

11. MAR02130, EC 1.14.13.-
   23s,25-dihydroxyvitamin D3 + H2O + NADP+ => calcidiol + H+ + NADPH + O2  (mitochondria)
   Genes: COQ6 or CYP2E1 or CYP4V2
   Evidence: PMID 11012668 Closed in the default model.

12. MAR02132, EC 1.14.13.-
   23s,25-dihydroxyvitamin D3 + H+ + NADH + O2 => 23S,25,26-trihydroxyvitamin D3 + H2O + NAD+  (mitochondria)
   Genes: COQ6 or CYP2E1 or CYP4V2
   Evidence: PMID 11012668 Closed in the default model.

13. MAR07996, EC 1.14.13.15
   H+ + NADPH + O2 + vitamin D2 => 25-hydroxyvitamin D2 + H2O + NADP+  (mitochondria)
   Genes: CYP27A1

14. MAR07999, EC 1.14.13.126
   25-hydroxyvitamin D2 + H+ + NADPH + O2 => 24R,25-dihyoxyvitamin D2 + H2O + NADP+  (mitochondria)
   Genes: CYP24A1 Closed in the default model.

15. MAR08004
   25-hydroxyvitamin D2 + H+ + NADPH + O2 => 1-alpha,25-dihydroxyvitamin D2 + H2O + NADP+  (mitochondria)
   Genes: LRP2 and CUBN and CYP27B1 and GC Closed in the default model.

16. MAR08011
   previtamin D3 => provitamin D3  (cytosol) Closed in the default model.

17. MAR02114
   provitamin D3 => vitamin D3  (cytosol)

18. MAR02115, EC 1.14.13.159
   H+ + NADPH + O2 + vitamin D3 => calcidiol + H2O + NADP+  (cytosol)
   Genes: CYP2R1
   Evidence: PMID 15465040, 7937829 Closed in the default model.

19. MAR02118, EC 1.14.13.13
   calcidiol + H+ + NADPH + O2 => calcitriol + H2O + NADP+  (cytosol)
   Genes: LRP2 and CUBN and CYP27B1 and GC
   Evidence: PMID 11856765, 12855575 Closed in the default model.

20. MAR02129, EC 1.14.13.-
   calcidiol + H+ + NADPH + O2 => 23s,25-dihydroxyvitamin D3 + H2O + NADP+  (cytosol)
   Genes: COQ6 or CYP2E1 or CYP4V2
   Evidence: PMID 11012668

21. MAR02131, EC 1.14.13.-
   23s,25-dihydroxyvitamin D3 + H+ + NADH + O2 => 23S,25,26-trihydroxyvitamin D3 + H2O + NAD+  (cytosol)
   Genes: COQ6 or CYP2E1 or CYP4V2
   Evidence: PMID 11012668

22. MAR02133, EC 1.14.13.-
   23S,25,26-trihydroxyvitamin D3 + O2 => 25-hydroxyvitamin D3-26,23-lactol + H2O2  (cytosol)
   Genes: COQ6 or CYP2E1 or CYP4V2
   Evidence: PMID 11012668

23. MAR02135, EC 1.14.13.-
   25-hydroxyvitamin D3-26,23-lactol + O2 => 25-hydroxyvitamin D3-26,23-lactone + H2O2  (cytosol)
   Genes: COQ6 or CYP2E1 or CYP4V2
   Evidence: PMID 11012668

24. MAR02137, EC 1.14.13.126
   calcidiol + H+ + NADPH + O2 => (24R)-24,25-dihydroxycalciol + H2O + NADP+  (cytosol)
   Genes: CYP24A1
   Evidence: PMID 12466393, 12485911

25. MAR02139, EC 1.14.13.126
   (24R)-24,25-dihydroxycalciol + H+ + NADH + O2 => calcitetrol + H2O + NAD+  (cytosol)
   Genes: CYP24A1

26. MAR02142, EC 1.14.13.-
   calcitetrol + H+ + NADPH + O2 => 24-oxo-1alpha,25-dihydroxyvitamin D3 + 2 H2O + NADP+  (cytosol)
   Genes: COQ6 or CYP2E1 or CYP4V2

27. MAR02144, EC 1.14.13.-
   24-oxo-1alpha,25-dihydroxyvitamin D3 + H+ + NADPH + O2 => 24-oxo-1alpha,23,25-trihydroxyvitamin D3 + H2O + NADP+  (cytosol)
   Genes: COQ6 or CYP2E1 or CYP4V2
   Evidence: PMID 11012668

28. MAR08014
   previtamin D3 => vitamin D3  (cytosol) Closed in the default model.

Genes: CYP2R1, CYP2E1, CYP27A1, LRP2, CUBN, CYP27B1, GC, COQ6, CYP4V2, CYP24A1